# Citrate cycle (TCA cycle) - Metallosphaera sedula Ron 12/II
KEGG pathway mpru00020
Organism: Metallosphaera sedula Ron 12/II (Prokaryotes > Archaea > Thermoproteota > Metallosphaera)
The steps and any description are KEGG's general ones. This genome's genes are matched to them by orthology.
Class: Metabolism > Carbohydrate metabolism

## Citrate cycle (TCA cycle, Krebs cycle) (module M00009, complete in this genome)
1. Acetyl-CoA + Oxaloacetate <=> Citrate. Citrate + CoA <=> Acetyl-CoA + H2O + Oxaloacetate (R00351, EC 2.3.3.1, 2.3.3.5). Catalysed by citrate synthase: DFR88_05210, DFR88_10690.
2. Citrate <=> Isocitrate. Citrate <=> cis-Aconitate + H2O (R01325, EC 4.2.1.3). Catalysed by aconitate hydratase: acnA (DFR88_10975). Then: Isocitrate <=> cis-Aconitate + H2O (R01900, EC 4.2.1.3). Catalysed by aconitate hydratase: acnA. Alternatively: Citrate <=> Isocitrate (R01324, EC 4.2.1.3). Catalysed by aconitate hydratase: acnA.
3. Isocitrate => 2-Oxoglutarate. Isocitrate + NADP+ <=> Oxalosuccinate + NADPH + H+ (R01899, EC 1.1.1.42). Catalysed by isocitrate dehydrogenase: DFR88_03065. Then: Oxalosuccinate <=> 2-Oxoglutarate + CO2 (R00268, EC 1.1.1.42). Catalysed by isocitrate dehydrogenase: DFR88_03065. Alternatively: Isocitrate + NADP+ <=> 2-Oxoglutarate + CO2 + NADPH + H+ (R00267, EC 1.1.1.42). Catalysed by isocitrate dehydrogenase: DFR88_03065.
4. 2-Oxoglutarate + Enzyme N6-(lipoyl)lysine => [Dihydrolipoyllysine-residue succinyltransferase] S-succinyldihydrolipoyllysine. Reaction R00621 then R03316 or R01700. No gene is listed for this step.
5. [Dihydrolipoyllysine-residue succinyltransferase] S-succinyldihydrolipoyllysine <=> Succinyl-CoA + Enzyme N6-(dihydrolipoyl)lysine. Reaction R02570. No gene is listed for this step.
6. Enzyme N6-(dihydrolipoyl)lysine <=> Enzyme N6-(lipoyl)lysine. Enzyme N6-(dihydrolipoyl)lysine + NAD+ <=> Enzyme N6-(lipoyl)lysine + NADH + H+ (R07618, EC 1.8.1.4). Catalysed by dihydrolipoyl dehydrogenase: DFR88_01065, DFR88_08125, DFR88_08320, DFR88_10545.
* Alternative to steps 4-5: 2-Oxoglutarate <=> Succinyl-CoA. 2 Reduced ferredoxin + Succinyl-CoA + CO2 + 2 H+ <=> 2 Oxidized ferredoxin + 2-Oxoglutarate + CoA (R01197, EC 1.2.7.11, 1.2.7.3). Catalysed by 2-oxoglutarate/2-oxoacid ferredoxin oxidoreductase subunit alpha: DFR88_03965; 2-oxoglutarate/2-oxoacid ferredoxin oxidoreductase subunit beta: DFR88_03970.
7. Succinyl-CoA <=> Succinate. ATP + Succinate + CoA <=> ADP + Orthophosphate + Succinyl-CoA (R00405, EC 6.2.1.5). Catalysed by succinyl-CoA synthetase alpha subunit: DFR88_10395; succinyl-CoA synthetase beta subunit: DFR88_10390. Alternatively: Succinyl-CoA + Acetate <=> Acetyl-CoA + Succinate (R10343, EC 2.8.3.18). Catalysed by succinyl-CoA:acetate CoA-transferase: DFR88_00420.
8. Succinate <=> Fumarate. Quinone + Succinate <=> Hydroquinone + Fumarate (R02164, EC 1.3.5.1). Catalysed by succinate dehydrogenase flavoprotein subunit: DFR88_00955, DFR88_03195; succinate dehydrogenase iron-sulfur subunit: DFR88_00970, DFR88_03200; succinate dehydrogenase cytochrome b subunit: DFR88_00960, DFR88_03205; succinate dehydrogenase membrane anchor subunit: DFR88_00965; succinate dehydrogenase subunit D: DFR88_03210.
9. Fumarate <=> (S)-Malate. (S)-Malate <=> Fumarate + H2O (R01082, EC 4.2.1.2). Catalysed by fumarate hydratase subunit alpha: DFR88_00945; fumarate hydratase subunit beta: DFR88_00950; fumarate hydratase, class II: DFR88_11000.
10. (S)-Malate <=> Oxaloacetate. (S)-Malate + NAD+ <=> Oxaloacetate + NADH + H+ (R00342, EC 1.1.1.37). Catalysed by malate dehydrogenase: DFR88_04310.

## Further reactions
* Pyruvate <=> Acetyl-CoA. 2 Reduced ferredoxin + Acetyl-CoA + CO2 + 2 H+ <=> 2 Oxidized ferredoxin + Pyruvate + CoA (R01196, EC 1.2.7.1, 1.2.7.11). Catalysed by pyruvate ferredoxin oxidoreductase alpha subunit: DFR88_00510, DFR88_04060, DFR88_05070; pyruvate ferredoxin oxidoreductase beta subunit: DFR88_00515, DFR88_04055, DFR88_05065; pyruvate ferredoxin oxidoreductase delta subunit: DFR88_00505, DFR88_04065, DFR88_05075; pyruvate ferredoxin oxidoreductase gamma subunit: DFR88_04070, DFR88_05080; 2-oxoglutarate/2-oxoacid ferredoxin oxidoreductase subunit alpha: DFR88_03965; 2-oxoglutarate/2-oxoacid ferredoxin oxidoreductase subunit beta: DFR88_03970.
* Oxaloacetate => Phosphoenolpyruvate. GTP + Oxaloacetate <=> GDP + Phosphoenolpyruvate + CO2 (R00431, EC 4.1.1.32). Catalysed by phosphoenolpyruvate carboxykinase (GTP): DFR88_11050.
* Oxaloacetate => Phosphoenolpyruvate. ITP + Oxaloacetate <=> IDP + Phosphoenolpyruvate + CO2 (R00726, EC 4.1.1.32). Catalysed by phosphoenolpyruvate carboxykinase (GTP): DFR88_11050.

## Modules complete in this genome
* Citrate cycle, first carbon oxidation, oxaloacetate => 2-oxoglutarate (M00010)
* Citrate cycle, second carbon oxidation, 2-oxoglutarate => oxaloacetate (M00011)
* Gluconeogenesis, oxaloacetate => fructose-6P (M00003)
* Citrate cycle (TCA cycle, Krebs cycle) (M00009)
* Pyruvate oxidation, pyruvate => acetyl-CoA (M00307)
* Methylcitrate cycle (M00982)
